# Metabolic pathways - Populus euphratica (Euphrates poplar) (part 1 of 14)
KEGG pathway peu01100
Organism: Populus euphratica (Euphrates poplar) (Eukaryotes > Plants > Eudicots > Willow family)
Genes are placed on KEGG's reference pathway by orthology. The organism may not use every step.
Class: Pathway map

Fatty acid biosynthesis, elongation (module M00083, complete in this genome):
1. Acetyl-[acyl-carrier protein] + Malonyl-[acyl-carrier protein] <=> Acetoacetyl-[acp]. Acetyl-[acyl-carrier protein] + Malonyl-[acyl-carrier protein] <=> Acetoacetyl-[acp] + CO2 + Acyl-carrier protein (R04355, EC 2.3.1.179). Catalysed by 3-oxoacyl-[acyl-carrier-protein] synthase II: 105112240, 105116064, KASI (105117006), 105124244, 105127302, 105135946, 105136336.
2. Acetoacetyl-[acp] <=> (3R)-3-Hydroxybutanoyl-[acyl-carrier protein]. (3R)-3-Hydroxybutanoyl-[acyl-carrier protein] + NADP+ <=> Acetoacetyl-[acp] + NADPH + H+ (R04533, EC 1.1.1.100). Catalysed by 3-oxoacyl-[acyl-carrier protein] reductase: 105115057, 105129329, 105132508, 105137501.
3. (3R)-3-Hydroxybutanoyl-[acyl-carrier protein] <=> But-2-enoyl-[acyl-carrier protein]. (3R)-3-Hydroxybutanoyl-[acyl-carrier protein] <=> But-2-enoyl-[acyl-carrier protein] + H2O (R04428, EC 4.2.1.59). Catalysed by 3-hydroxyacyl-[acyl-carrier-protein] dehydratase: 105113471.
4. But-2-enoyl-[acyl-carrier protein] <=> Butyryl-[acp]. Butyryl-[acp] + NAD+ <=> But-2-enoyl-[acyl-carrier protein] + NADH + H+ (R04429, EC 1.3.1.9). Catalysed by enoyl-[acyl-carrier protein] reductase I: 105118943, 105126154, 105131780, 105134969. Alternatively: Butyryl-[acp] + NADP+ <=> But-2-enoyl-[acyl-carrier protein] + NADPH + H+ (R04430, EC 1.3.1.10, 1.3.1.-). Catalysed by enoyl-[acyl-carrier protein] reductase I: 105118943, 105126154, 105131780, 105134969; mitochondrial enoyl-[acyl-carrier protein] reductase / trans-2-enoyl-CoA reductase: 105111380.
5. Butyryl-[acp] + Malonyl-[acyl-carrier protein] <=> 3-Oxohexanoyl-[acp]. Butyryl-[acp] + Malonyl-[acyl-carrier protein] <=> 3-Oxohexanoyl-[acp] + CO2 + Acyl-carrier protein (R04952, EC 2.3.1.179). Catalysed by 3-oxoacyl-[acyl-carrier-protein] synthase II: 105112240, 105116064, KASI, 105124244, 105127302, 105135946, 105136336.
6. 3-Oxohexanoyl-[acp] <=> (3R)-3-Hydroxyhexanoyl-[acyl-carrier protein]. (3R)-3-Hydroxyhexanoyl-[acyl-carrier protein] + NADP+ <=> 3-Oxohexanoyl-[acp] + NADPH + H+ (R04953, EC 1.1.1.100). Catalysed by 3-oxoacyl-[acyl-carrier protein] reductase: 105115057, 105129329, 105132508, 105137501.
7. (3R)-3-Hydroxyhexanoyl-[acyl-carrier protein] <=> trans-Hex-2-enoyl-[acp]. (3R)-3-Hydroxyhexanoyl-[acyl-carrier protein] <=> trans-Hex-2-enoyl-[acp] + H2O (R04954, EC 4.2.1.59). Catalysed by 3-hydroxyacyl-[acyl-carrier-protein] dehydratase: 105113471.
8. trans-Hex-2-enoyl-[acp] <=> Hexanoyl-[acp]. Hexanoyl-[acp] + NAD+ <=> trans-Hex-2-enoyl-[acp] + NADH + H+ (R04955, EC 1.3.1.9). Catalysed by enoyl-[acyl-carrier protein] reductase I: 105118943, 105126154, 105131780, 105134969. Alternatively: Hexanoyl-[acp] + NADP+ <=> trans-Hex-2-enoyl-[acp] + NADPH + H+ (R04956, EC 1.3.1.10, 1.3.1.-). Catalysed by enoyl-[acyl-carrier protein] reductase I: 105118943, 105126154, 105131780, 105134969; mitochondrial enoyl-[acyl-carrier protein] reductase / trans-2-enoyl-CoA reductase: 105111380.
9. Hexanoyl-[acp] + Malonyl-[acyl-carrier protein] <=> 3-Oxooctanoyl-[acp]. Hexanoyl-[acp] + Malonyl-[acyl-carrier protein] <=> 3-Oxooctanoyl-[acp] + CO2 + Acyl-carrier protein (R04957, EC 2.3.1.179). Catalysed by 3-oxoacyl-[acyl-carrier-protein] synthase II: 105112240, 105116064, KASI, 105124244, 105127302, 105135946, 105136336.
10. 3-Oxooctanoyl-[acp] <=> (3R)-3-Hydroxyoctanoyl-[acyl-carrier protein]. (3R)-3-Hydroxyoctanoyl-[acyl-carrier protein] + NADP+ <=> 3-Oxooctanoyl-[acp] + NADPH + H+ (R04536, EC 1.1.1.100). Catalysed by 3-oxoacyl-[acyl-carrier protein] reductase: 105115057, 105129329, 105132508, 105137501.
11. (3R)-3-Hydroxyoctanoyl-[acyl-carrier protein] <=> trans-Oct-2-enoyl-[acp]. (3R)-3-Hydroxyoctanoyl-[acyl-carrier protein] <=> trans-Oct-2-enoyl-[acp] + H2O (R04537, EC 4.2.1.59). Catalysed by 3-hydroxyacyl-[acyl-carrier-protein] dehydratase: 105113471.
12. trans-Oct-2-enoyl-[acp] <=> Octanoyl-[acp]. Octanoyl-[acp] + NAD+ <=> trans-Oct-2-enoyl-[acp] + NADH + H+ (R04958, EC 1.3.1.9). Catalysed by enoyl-[acyl-carrier protein] reductase I: 105118943, 105126154, 105131780, 105134969. Alternatively: Octanoyl-[acp] + NADP+ <=> trans-Oct-2-enoyl-[acp] + NADPH + H+ (R04959, EC 1.3.1.10, 1.3.1.-). Catalysed by enoyl-[acyl-carrier protein] reductase I: 105118943, 105126154, 105131780, 105134969; mitochondrial enoyl-[acyl-carrier protein] reductase / trans-2-enoyl-CoA reductase: 105111380.
13. Octanoyl-[acp] + Malonyl-[acyl-carrier protein] <=> 3-Oxodecanoyl-[acp]. Octanoyl-[acp] + Malonyl-[acyl-carrier protein] <=> 3-Oxodecanoyl-[acp] + CO2 + Acyl-carrier protein (R04960, EC 2.3.1.179). Catalysed by 3-oxoacyl-[acyl-carrier-protein] synthase II: 105112240, 105116064, KASI, 105124244, 105127302, 105135946, 105136336.
14. 3-Oxodecanoyl-[acp] <=> (3R)-3-Hydroxydecanoyl-[acyl-carrier protein]. (3R)-3-Hydroxydecanoyl-[acyl-carrier protein] + NADP+ <=> 3-Oxodecanoyl-[acp] + NADPH (R04534, EC 1.1.1.100). Catalysed by 3-oxoacyl-[acyl-carrier protein] reductase: 105115057, 105129329, 105132508, 105137501.
15. (3R)-3-Hydroxydecanoyl-[acyl-carrier protein] <=> trans-Dec-2-enoyl-[acp]. (3R)-3-Hydroxydecanoyl-[acyl-carrier protein] <=> trans-Dec-2-enoyl-[acp] + H2O (R04535, EC 4.2.1.59). Catalysed by 3-hydroxyacyl-[acyl-carrier-protein] dehydratase: 105113471.
16. trans-Dec-2-enoyl-[acp] <=> Decanoyl-[acp]. Decanoyl-[acp] + NAD+ <=> trans-Dec-2-enoyl-[acp] + NADH + H+ (R04961, EC 1.3.1.9). Catalysed by enoyl-[acyl-carrier protein] reductase I: 105118943, 105126154, 105131780, 105134969. Alternatively: Decanoyl-[acp] + NADP+ <=> trans-Dec-2-enoyl-[acp] + NADPH + H+ (R04962, EC 1.3.1.10, 1.3.1.-). Catalysed by enoyl-[acyl-carrier protein] reductase I: 105118943, 105126154, 105131780, 105134969; mitochondrial enoyl-[acyl-carrier protein] reductase / trans-2-enoyl-CoA reductase: 105111380.
17. Decanoyl-[acp] + Malonyl-[acyl-carrier protein] <=> 3-Oxododecanoyl-[acp]. Decanoyl-[acp] + Malonyl-[acyl-carrier protein] <=> 3-Oxododecanoyl-[acp] + CO2 + Acyl-carrier protein (R04963, EC 2.3.1.179). Catalysed by 3-oxoacyl-[acyl-carrier-protein] synthase II: 105112240, 105116064, KASI, 105124244, 105127302, 105135946, 105136336.
18. 3-Oxododecanoyl-[acp] <=> (3R)-3-Hydroxydodecanoyl-[acyl-carrier protein]. (3R)-3-Hydroxydodecanoyl-[acyl-carrier protein] + NADP+ <=> 3-Oxododecanoyl-[acp] + NADPH + H+ (R04964, EC 1.1.1.100). Catalysed by 3-oxoacyl-[acyl-carrier protein] reductase: 105115057, 105129329, 105132508, 105137501.
19. (3R)-3-Hydroxydodecanoyl-[acyl-carrier protein] <=> trans-Dodec-2-enoyl-[acp]. (3R)-3-Hydroxydodecanoyl-[acyl-carrier protein] <=> trans-Dodec-2-enoyl-[acp] + H2O (R04965, EC 4.2.1.59). Catalysed by 3-hydroxyacyl-[acyl-carrier-protein] dehydratase: 105113471.
20. trans-Dodec-2-enoyl-[acp] <=> Dodecanoyl-[acyl-carrier protein]. Dodecanoyl-[acyl-carrier protein] + NAD+ <=> trans-Dodec-2-enoyl-[acp] + NADH + H+ (R04724, EC 1.3.1.9). Catalysed by enoyl-[acyl-carrier protein] reductase I: 105118943, 105126154, 105131780, 105134969. Alternatively: Dodecanoyl-[acyl-carrier protein] + NADP+ <=> trans-Dodec-2-enoyl-[acp] + NADPH + H+ (R04725, EC 1.3.1.10, 1.3.1.-). Catalysed by enoyl-[acyl-carrier protein] reductase I: 105118943, 105126154, 105131780, 105134969; mitochondrial enoyl-[acyl-carrier protein] reductase / trans-2-enoyl-CoA reductase: 105111380.
21. Dodecanoyl-[acyl-carrier protein] + Malonyl-[acyl-carrier protein] <=> 3-Oxotetradecanoyl-[acp]. Dodecanoyl-[acyl-carrier protein] + Malonyl-[acyl-carrier protein] <=> 3-Oxotetradecanoyl-[acp] + CO2 + Acyl-carrier protein (R04726, EC 2.3.1.179). Catalysed by 3-oxoacyl-[acyl-carrier-protein] synthase II: 105112240, 105116064, KASI, 105124244, 105127302, 105135946, 105136336.
22. 3-Oxotetradecanoyl-[acp] <=> (3R)-3-Hydroxytetradecanoyl-[acyl-carrier protein]. (3R)-3-Hydroxytetradecanoyl-[acyl-carrier protein] + NADP+ <=> 3-Oxotetradecanoyl-[acp] + NADPH + H+ (R04566, EC 1.1.1.100). Catalysed by 3-oxoacyl-[acyl-carrier protein] reductase: 105115057, 105129329, 105132508, 105137501.
23. (3R)-3-Hydroxytetradecanoyl-[acyl-carrier protein] <=> trans-Tetradec-2-enoyl-[acp]. (3R)-3-Hydroxytetradecanoyl-[acyl-carrier protein] <=> trans-Tetradec-2-enoyl-[acp] + H2O (R04568, EC 4.2.1.59). Catalysed by 3-hydroxyacyl-[acyl-carrier-protein] dehydratase: 105113471.
24. trans-Tetradec-2-enoyl-[acp] <=> Tetradecanoyl-[acp]. Tetradecanoyl-[acp] + NAD+ <=> trans-Tetradec-2-enoyl-[acp] + NADH + H+ (R04966, EC 1.3.1.9). Catalysed by enoyl-[acyl-carrier protein] reductase I: 105118943, 105126154, 105131780, 105134969. Alternatively: Tetradecanoyl-[acp] + NADP+ <=> trans-Tetradec-2-enoyl-[acp] + NADPH + H+ (R04967, EC 1.3.1.10, 1.3.1.-). Catalysed by enoyl-[acyl-carrier protein] reductase I: 105118943, 105126154, 105131780, 105134969; mitochondrial enoyl-[acyl-carrier protein] reductase / trans-2-enoyl-CoA reductase: 105111380.
25. Tetradecanoyl-[acp] + Malonyl-[acyl-carrier protein] <=> 3-Oxohexadecanoyl-[acp]. Tetradecanoyl-[acp] + Malonyl-[acyl-carrier protein] <=> 3-Oxohexadecanoyl-[acp] + CO2 + Acyl-carrier protein (R04968, EC 2.3.1.179). Catalysed by 3-oxoacyl-[acyl-carrier-protein] synthase II: 105112240, 105116064, KASI, 105124244, 105127302, 105135946, 105136336.
26. 3-Oxohexadecanoyl-[acp] <=> (3R)-3-Hydroxypalmitoyl-[acyl-carrier protein]. (3R)-3-Hydroxypalmitoyl-[acyl-carrier protein] + NADP+ <=> 3-Oxohexadecanoyl-[acp] + NADPH + H+ (R04543, EC 1.1.1.100). Catalysed by 3-oxoacyl-[acyl-carrier protein] reductase: 105115057, 105129329, 105132508, 105137501.
27. (3R)-3-Hydroxypalmitoyl-[acyl-carrier protein] <=> trans-Hexadec-2-enoyl-[acp]. (3R)-3-Hydroxypalmitoyl-[acyl-carrier protein] <=> trans-Hexadec-2-enoyl-[acp] + H2O (R04544, EC 4.2.1.59). Catalysed by 3-hydroxyacyl-[acyl-carrier-protein] dehydratase: 105113471.
28. trans-Hexadec-2-enoyl-[acp] <=> Hexadecanoyl-[acp]. Hexadecanoyl-[acp] + NAD+ <=> trans-Hexadec-2-enoyl-[acp] + NADH + H+ (R04969, EC 1.3.1.9). Catalysed by enoyl-[acyl-carrier protein] reductase I: 105118943, 105126154, 105131780, 105134969. Alternatively: Hexadecanoyl-[acp] + NADP+ <=> trans-Hexadec-2-enoyl-[acp] + NADPH + H+ (R04970, EC 1.3.1.10, 1.3.1.-). Catalysed by enoyl-[acyl-carrier protein] reductase I: 105118943, 105126154, 105131780, 105134969; mitochondrial enoyl-[acyl-carrier protein] reductase / trans-2-enoyl-CoA reductase: 105111380.

beta-Oxidation (module M00087, complete in this genome):
1. Palmitoyl-CoA <=> trans-Hexadec-2-enoyl-CoA. Palmitoyl-CoA + FAD <=> trans-Hexadec-2-enoyl-CoA + FADH2 (R01279, EC 1.3.3.6, 1.3.8.7). Catalysed by acyl-CoA oxidase: 105109123, 105109616, 105111166, 105117665, 105117670, 105121926, 105124445, 105130263, ACX1 (105130890), 105134647; acyl-CoA dehydrogenase: 105112436, 105113367, 105115633.
2. trans-Hexadec-2-enoyl-CoA <=> (S)-3-Hydroxyhexadecanoyl-CoA. (S)-3-Hydroxyhexadecanoyl-CoA <=> trans-Hexadec-2-enoyl-CoA + H2O (R04738, EC 4.2.1.17). Catalysed by enoyl-CoA hydratase: 105115385, 105122438; enoyl-CoA hydratase/3-hydroxyacyl-CoA dehydrogenase: 105110534, 105115105, AIM1 (105142449).
3. (S)-3-Hydroxyhexadecanoyl-CoA <=> 3-Oxopalmitoyl-CoA. (S)-3-Hydroxyhexadecanoyl-CoA + NAD+ <=> 3-Oxopalmitoyl-CoA + NADH + H+ (R04737, EC 1.1.1.211, 1.1.1.35). Catalysed by enoyl-CoA hydratase/3-hydroxyacyl-CoA dehydrogenase: 105110534, 105115105, AIM1.
4. 3-Oxopalmitoyl-CoA <=> Tetradecanoyl-CoA + Acetyl-CoA. Tetradecanoyl-CoA + Acetyl-CoA <=> CoA + 3-Oxopalmitoyl-CoA (R03991, EC 2.3.1.16). Catalysed by acetyl-CoA acyltransferase 1: 105109242, 105109243, 105112837, 105122972, 105132579.
5. Tetradecanoyl-CoA <=> trans-Tetradec-2-enoyl-CoA. Tetradecanoyl-CoA + FAD <=> trans-Tetradec-2-enoyl-CoA + FADH2 (R03990, EC 1.3.3.6, 1.3.8.7). Catalysed by acyl-CoA oxidase: 105109123, 105109616, 105111166, 105117665, 105117670, 105121926, 105124445, 105130263, ACX1, 105134647; acyl-CoA dehydrogenase: 105112436, 105113367, 105115633.
6. trans-Tetradec-2-enoyl-CoA <=> (S)-3-Hydroxytetradecanoyl-CoA. (S)-3-Hydroxytetradecanoyl-CoA <=> trans-Tetradec-2-enoyl-CoA + H2O (R04740, EC 4.2.1.17). Catalysed by enoyl-CoA hydratase: 105115385, 105122438; enoyl-CoA hydratase/3-hydroxyacyl-CoA dehydrogenase: 105110534, 105115105, AIM1.
7. (S)-3-Hydroxytetradecanoyl-CoA <=> 3-Oxotetradecanoyl-CoA. (S)-3-Hydroxytetradecanoyl-CoA + NAD+ <=> 3-Oxotetradecanoyl-CoA + NADH (R04739, EC 1.1.1.211, 1.1.1.35). Catalysed by enoyl-CoA hydratase/3-hydroxyacyl-CoA dehydrogenase: 105110534, 105115105, AIM1.
8. 3-Oxotetradecanoyl-CoA <=> Lauroyl-CoA + Acetyl-CoA. Lauroyl-CoA + Acetyl-CoA <=> CoA + 3-Oxotetradecanoyl-CoA (R03858, EC 2.3.1.16). Catalysed by acetyl-CoA acyltransferase 1: 105109242, 105109243, 105112837, 105122972, 105132579.
9. Lauroyl-CoA <=> 2-trans-Dodecenoyl-CoA. Lauroyl-CoA + FAD <=> 2-trans-Dodecenoyl-CoA + FADH2 (R03857, EC 1.3.3.6, 1.3.8.7). Catalysed by acyl-CoA oxidase: 105109123, 105109616, 105111166, 105117665, 105117670, 105121926, 105124445, 105130263, ACX1, 105134647; acyl-CoA dehydrogenase: 105112436, 105113367, 105115633.
10. 2-trans-Dodecenoyl-CoA <=> (S)-3-Hydroxydodecanoyl-CoA. (S)-3-Hydroxydodecanoyl-CoA <=> 2-trans-Dodecenoyl-CoA + H2O (R04170, EC 4.2.1.17). Catalysed by enoyl-CoA hydratase: 105115385, 105122438; enoyl-CoA hydratase/3-hydroxyacyl-CoA dehydrogenase: 105110534, 105115105, AIM1.
11. (S)-3-Hydroxydodecanoyl-CoA <=> 3-Oxododecanoyl-CoA. (S)-3-Hydroxydodecanoyl-CoA + NAD+ <=> 3-Oxododecanoyl-CoA + NADH + H+ (R04741, EC 1.1.1.211, 1.1.1.35). Catalysed by enoyl-CoA hydratase/3-hydroxyacyl-CoA dehydrogenase: 105110534, 105115105, AIM1.
12. 3-Oxododecanoyl-CoA <=> Decanoyl-CoA + Acetyl-CoA. Decanoyl-CoA + Acetyl-CoA <=> CoA + 3-Oxododecanoyl-CoA (R04742, EC 2.3.1.16). Catalysed by acetyl-CoA acyltransferase 1: 105109242, 105109243, 105112837, 105122972, 105132579.
13. Decanoyl-CoA <=> trans-Dec-2-enoyl-CoA. Decanoyl-CoA + FAD <=> trans-Dec-2-enoyl-CoA + FADH2 (R04754, EC 1.3.3.6, 1.3.8.7). Catalysed by acyl-CoA oxidase: 105109123, 105109616, 105111166, 105117665, 105117670, 105121926, 105124445, 105130263, ACX1, 105134647; acyl-CoA dehydrogenase: 105112436, 105113367, 105115633.
14. trans-Dec-2-enoyl-CoA <=> (S)-Hydroxydecanoyl-CoA. (S)-Hydroxydecanoyl-CoA <=> trans-Dec-2-enoyl-CoA + H2O (R04744, EC 4.2.1.17). Catalysed by enoyl-CoA hydratase: 105115385, 105122438; enoyl-CoA hydratase/3-hydroxyacyl-CoA dehydrogenase: 105110534, 105115105, AIM1.
15. (S)-Hydroxydecanoyl-CoA <=> 3-Oxodecanoyl-CoA. (S)-Hydroxydecanoyl-CoA + NAD+ <=> 3-Oxodecanoyl-CoA + NADH + H+ (R04743, EC 1.1.1.211, 1.1.1.35). Catalysed by enoyl-CoA hydratase/3-hydroxyacyl-CoA dehydrogenase: 105110534, 105115105, AIM1.
16. 3-Oxodecanoyl-CoA <=> Octanoyl-CoA + Acetyl-CoA. Octanoyl-CoA + Acetyl-CoA <=> CoA + 3-Oxodecanoyl-CoA (R03778, EC 2.3.1.16). Catalysed by acetyl-CoA acyltransferase 1: 105109242, 105109243, 105112837, 105122972, 105132579.
17. Octanoyl-CoA <=> trans-Oct-2-enoyl-CoA. Octanoyl-CoA + FAD <=> trans-Oct-2-enoyl-CoA + FADH2 (R03777, EC 1.3.3.6, 1.3.8.7). Catalysed by acyl-CoA oxidase: 105109123, 105109616, 105111166, 105117665, 105117670, 105121926, 105124445, 105130263, ACX1, 105134647; acyl-CoA dehydrogenase: 105112436, 105113367, 105115633.
18. trans-Oct-2-enoyl-CoA <=> (S)-3-Hydroxyoctanoyl-CoA. (S)-3-Hydroxyoctanoyl-CoA <=> trans-Oct-2-enoyl-CoA + H2O (R04746, EC 4.2.1.17). Catalysed by enoyl-CoA hydratase: 105115385, 105122438; enoyl-CoA hydratase/3-hydroxyacyl-CoA dehydrogenase: 105110534, 105115105, AIM1.
19. (S)-3-Hydroxyoctanoyl-CoA <=> 3-Oxooctanoyl-CoA. (S)-3-Hydroxyoctanoyl-CoA + NAD+ <=> 3-Oxooctanoyl-CoA + NADH + H+ (R04745, EC 1.1.1.211, 1.1.1.35). Catalysed by enoyl-CoA hydratase/3-hydroxyacyl-CoA dehydrogenase: 105110534, 105115105, AIM1.
20. 3-Oxooctanoyl-CoA <=> Hexanoyl-CoA + Acetyl-CoA. Hexanoyl-CoA + Acetyl-CoA <=> CoA + 3-Oxooctanoyl-CoA (R04747, EC 2.3.1.16). Catalysed by acetyl-CoA acyltransferase 1: 105109242, 105109243, 105112837, 105122972, 105132579.
21. Hexanoyl-CoA <=> trans-Hex-2-enoyl-CoA. Hexanoyl-CoA + FAD <=> trans-Hex-2-enoyl-CoA + FADH2 (R04751, EC 1.3.3.6, 1.3.8.7). Catalysed by acyl-CoA oxidase: 105109123, 105109616, 105111166, 105117665, 105117670, 105121926, 105124445, 105130263, ACX1, 105134647; acyl-CoA dehydrogenase: 105112436, 105113367, 105115633.
22. trans-Hex-2-enoyl-CoA <=> (S)-Hydroxyhexanoyl-CoA. (S)-Hydroxyhexanoyl-CoA <=> trans-Hex-2-enoyl-CoA + H2O (R04749, EC 4.2.1.17). Catalysed by enoyl-CoA hydratase: 105115385, 105122438; enoyl-CoA hydratase/3-hydroxyacyl-CoA dehydrogenase: 105110534, 105115105, AIM1.
23. (S)-Hydroxyhexanoyl-CoA <=> 3-Oxohexanoyl-CoA. (S)-Hydroxyhexanoyl-CoA + NAD+ <=> 3-Oxohexanoyl-CoA + NADH + H+ (R04748, EC 1.1.1.211, 1.1.1.35). Catalysed by enoyl-CoA hydratase/3-hydroxyacyl-CoA dehydrogenase: 105110534, 105115105, AIM1.
24. 3-Oxohexanoyl-CoA <=> Butanoyl-CoA + Acetyl-CoA. Acetyl-CoA + Butanoyl-CoA <=> CoA + 3-Oxohexanoyl-CoA (R01177, EC 2.3.1.16, 2.3.1.9). Catalysed by acetyl-CoA C-acetyltransferase: 105109356, 105113552; acetyl-CoA acyltransferase 1: 105109242, 105109243, 105112837, 105122972, 105132579.
25. Butanoyl-CoA <=> Crotonoyl-CoA. Butanoyl-CoA + FAD <=> FADH2 + Crotonoyl-CoA (R01175, EC 1.3.3.6, 1.3.8.7). Catalysed by acyl-CoA oxidase: 105109123, 105109616, 105111166, 105117665, 105117670, 105121926, 105124445, 105130263, ACX1, 105134647; acyl-CoA dehydrogenase: 105112436, 105113367, 105115633.
26. Crotonoyl-CoA <=> (S)-3-Hydroxybutanoyl-CoA. (S)-3-Hydroxybutanoyl-CoA <=> Crotonoyl-CoA + H2O (R03026, EC 4.2.1.17). Catalysed by enoyl-CoA hydratase: 105115385, 105122438; enoyl-CoA hydratase/3-hydroxyacyl-CoA dehydrogenase: 105110534, 105115105, AIM1.
27. (S)-3-Hydroxybutanoyl-CoA <=> Acetoacetyl-CoA. (S)-3-Hydroxybutanoyl-CoA + NAD+ <=> Acetoacetyl-CoA + NADH + H+ (R01975, EC 1.1.1.35). Catalysed by enoyl-CoA hydratase/3-hydroxyacyl-CoA dehydrogenase: 105110534, 105115105, AIM1.
28. Acetoacetyl-CoA <=> Acetyl-CoA. 2 Acetyl-CoA <=> CoA + Acetoacetyl-CoA (R00238, EC 2.3.1.16, 2.3.1.9). Catalysed by acetyl-CoA C-acetyltransferase: 105109356, 105113552; acetyl-CoA acyltransferase 1: 105109242, 105109243, 105112837, 105122972, 105132579.

Phytosterol biosynthesis, squalene 2,3-epoxide => campesterol/sitosterol (module M00917, complete in this genome):
1. (S)-2,3-Epoxysqualene <=> Cycloartenol (R03200, EC 5.4.99.8). Catalysed by cycloartenol synthase: 105120889, 105122514, 105122515, 105130440.
2. Cycloartenol <=> 24-Methylidenecycloartanol. Cycloartenol + S-Adenosyl-L-methionine <=> 24-Methylidenecycloartanol + S-Adenosyl-L-homocysteine (R07481, EC 2.1.1.41). Catalysed by sterol 24-C-methyltransferase: 105117376, SMT1 (105126337), 105131854, 105141731.
3. 24-Methylidenecycloartanol <=> 3beta-Hydroxy-4beta,14alpha-dimethyl-9beta,19-cyclo-5alpha-ergost-24(24(1))-en-4alpha-carboxylate. 24-Methylidenecycloartanol + 6 Ferrocytochrome b5 + 3 Oxygen + 6 H+ <=> 3beta-Hydroxy-4beta,14alpha-dimethyl-9beta,19-cyclo-5alpha-ergost-24(24(1))-en-4alpha-carboxylate + 6 Ferricytochrome b5 + 4 H2O (R12377, EC 1.14.18.10). Catalysed by plant 4,4-dimethylsterol C-4alpha-methyl-monooxygenase: 105128938, 105132225, 105132487.
4. 3beta-Hydroxy-4beta,14alpha-dimethyl-9beta,19-cyclo-5alpha-ergost-24(24(1))-en-4alpha-carboxylate <=> Cycloeucalenone. 3beta-Hydroxy-4beta,14alpha-dimethyl-9beta,19-cyclo-5alpha-ergost-24(24(1))-en-4alpha-carboxylate + NAD+ <=> Cycloeucalenone + NADH + CO2 + H+ (R12371, EC 1.1.1.418). Catalysed by plant 3beta-hydroxysteroid-4alpha-carboxylate 3-dehydrogenase: 105113088, 105116056, 105122098.
5. Cycloeucalenone <=> Cycloeucalenol. Reaction R12399. No gene is listed for this step.
6. Cycloeucalenol <=> Obtusifoliol (R03775, EC 5.5.1.9). Catalysed by cycloeucalenol cycloisomerase: CPI1 (105125341).
7. Obtusifoliol <=> 4alpha-Methyl-5alpha-ergosta-8,14,24(28)-trien-3beta-ol. Obtusifoliol + 3 [Reduced NADPH---hemoprotein reductase] + 3 Oxygen <=> 4alpha-Methyl-5alpha-ergosta-8,14,24(28)-trien-3beta-ol + Formate + 3 [Oxidized NADPH---hemoprotein reductase] + 4 H2O (R05731, EC 1.14.14.154). Catalysed by sterol 14alpha-demethylase: 105123105, 105133781.
8. 4alpha-Methyl-5alpha-ergosta-8,14,24(28)-trien-3beta-ol <=> 4alpha-Methylfecosterol. 4alpha-Methyl-5alpha-ergosta-8,14,24(28)-trien-3beta-ol + NADPH + H+ <=> 4alpha-Methylfecosterol + NADP+ (R07483, EC 1.3.1.70). Catalysed by Delta14-sterol reductase: FK (105121788).
9. 4alpha-Methylfecosterol <=> 24-Methylenelophenol (R07484, EC 5.3.3.5). Catalysed by cholestenol Delta-isomerase: 105110856, 105123119.
10. 24-Methylenelophenol <=> 24-Ethylidenelophenol. S-Adenosyl-L-methionine + 24-Methylenelophenol <=> S-Adenosyl-L-homocysteine + 24-Ethylidenelophenol (R05776, EC 2.1.1.143). Catalysed by 24-methylenesterol C-methyltransferase: 105109920, 105132911.
11. 24-Ethylidenelophenol <=> 4alpha-Carboxy-stigmasta-7,24(24(1))-dien-3beta-ol. 24-Ethylidenelophenol + 6 Ferrocytochrome b5 + 3 Oxygen + 6 H+ <=> 4alpha-Carboxy-stigmasta-7,24(24(1))-dien-3beta-ol + 6 Ferricytochrome b5 + 4 H2O (R12379, EC 1.14.18.11). Catalysed by plant 4alpha-monomethylsterol monooxygenase: 105131124, 105133116.
12. 4alpha-Carboxy-stigmasta-7,24(24(1))-dien-3beta-ol <=> Avenastenone. 4alpha-Carboxy-stigmasta-7,24(24(1))-dien-3beta-ol + NAD+ <=> Avenastenone + NADH + CO2 + H+ (R12376, EC 1.1.1.418). Catalysed by plant 3beta-hydroxysteroid-4alpha-carboxylate 3-dehydrogenase: 105113088, 105116056, 105122098.
13. Avenastenone <=> Delta7-Avenasterol. Reaction R12401. No gene is listed for this step.
14. Delta7-Avenasterol <=> 5-Dehydroavenasterol. Delta7-Avenasterol + 2 Ferrocytochrome b5 + Oxygen + 2 H+ <=> 5-Dehydroavenasterol + 2 Ferricytochrome b5 + 2 H2O (R07486, EC 1.14.19.20). Catalysed by Delta7-sterol 5-desaturase: 105123394, 105133013.
15. 5-Dehydroavenasterol <=> Isofucosterol (R07487, EC 1.3.1.21). Catalysed by 7-dehydrocholesterol reductase: 105131675, 105141128.
16. Isofucosterol <=> beta-Sitosterol. Isofucosterol + NADPH + H+ <=> beta-Sitosterol + NADP+ (R07488, EC 1.3.1.-). Catalysed by Delta24-sterol reductase: 105117570, 105119294, 105120424.
17. From the product of step 9: 24-Methylenelophenol <=> 3beta-Hydroxyergosta-7,24(24(1))-dien-4alpha-carboxylate. 24-Methylenelophenol + 6 Ferrocytochrome b5 + 3 Oxygen + 6 H+ <=> 3beta-Hydroxyergosta-7,24(24(1))-dien-4alpha-carboxylate + 6 Ferricytochrome b5 + 4 H2O (R12378, EC 1.14.18.11). Catalysed by plant 4alpha-monomethylsterol monooxygenase: 105131124, 105133116.
18. 3beta-Hydroxyergosta-7,24(24(1))-dien-4alpha-carboxylate <=> Episterone. 3beta-Hydroxyergosta-7,24(24(1))-dien-4alpha-carboxylate + NAD+ <=> Episterone + NADH + CO2 + H+ (R12375, EC 1.1.1.418). Catalysed by plant 3beta-hydroxysteroid-4alpha-carboxylate 3-dehydrogenase: 105113088, 105116056, 105122098.
19. Episterone <=> Episterol. Reaction R12400. No gene is listed for this step.
20. Episterol <=> 5-Dehydroepisterol. Episterol + 2 Ferrocytochrome b5 + Oxygen + 2 H+ <=> 5-Dehydroepisterol + 2 Ferricytochrome b5 + 2 H2O (R07491, EC 1.14.19.20). Catalysed by Delta7-sterol 5-desaturase: 105123394, 105133013.
21. 5-Dehydroepisterol <=> 24-Methylenecholesterol (R07492, EC 1.3.1.21). Catalysed by 7-dehydrocholesterol reductase: 105131675, 105141128.
22. 24-Methylenecholesterol <=> Campesterol. 24-Methylenecholesterol + NADPH + H+ <=> Campesterol + NADP+ (R07493, EC 1.3.1.-). Catalysed by Delta24-sterol reductase: 105117570, 105119294, 105120424.

Jasmonic acid biosynthesis (module M00113, complete in this genome):
1. (9Z,12Z,15Z)-Octadecatrienoic acid <=> 13(S)-HPOT. (9Z,12Z,15Z)-Octadecatrienoic acid + Oxygen <=> 13(S)-HPOT (R07869, EC 1.13.11.12). Catalysed by lipoxygenase: 105114480, 105129345, 105133430, 105133968, 105134952, 105134953, 105137488, 105137846, 105138627, 105141868.
2. 13(S)-HPOT <=> (9Z,15Z)-(13S)-12,13-Epoxyoctadeca-9,11,15-trienoic acid. 13(S)-HPOT <=> (9Z,15Z)-(13S)-12,13-Epoxyoctadeca-9,11,15-trienoic acid + H2O (R07863, EC 4.2.1.92). Catalysed by hydroperoxide dehydratase: 105120671, 105130311, 105134758, 105134759.
3. (9Z,15Z)-(13S)-12,13-Epoxyoctadeca-9,11,15-trienoic acid <=> (9S,13S,15Z)-12-Oxophyto-10,15-dienoate (R03402, EC 5.3.99.6). Catalysed by allene oxide cyclase: 105110920, 105123352, 105123721.
4. (9S,13S,15Z)-12-Oxophyto-10,15-dienoate <=> (9S,13S,15Z)-12-Oxo-10,11-dihydrophyto-15-enoate. (9S,13S,15Z)-12-Oxo-10,11-dihydrophyto-15-enoate + NADP+ <=> (9S,13S,15Z)-12-Oxophyto-10,15-dienoate + NADPH + H+ (R03401, EC 1.3.1.42). Catalysed by 12-oxophytodienoic acid reductase: 105111688, 105111689, 105114666, OPR3 (105140731).
5. (9S,13S,15Z)-12-Oxo-10,11-dihydrophyto-15-enoate <=> OPC8-CoA. ATP + (9S,13S,15Z)-12-Oxo-10,11-dihydrophyto-15-enoate + CoA <=> AMP + Diphosphate + OPC8-CoA (R07887, EC 6.2.1.-). Catalysed by OPC-8:0 CoA ligase 1: 105120055, 105125535, 105130694, 105132878, 105137269.
6. OPC8-CoA <=> trans-2-Enoyl-OPC8-CoA. OPC8-CoA + FAD <=> trans-2-Enoyl-OPC8-CoA + FADH2 (R07888, EC 1.3.3.6). Catalysed by acyl-CoA oxidase: 105109123, 105109616, 105111166, 105117665, 105117670, 105121926, 105124445, 105130263, ACX1, 105134647.
7. trans-2-Enoyl-OPC8-CoA => 3-Oxo-OPC8-CoA. 3-Hydroxy-OPC8-CoA <=> trans-2-Enoyl-OPC8-CoA + H2O (R07889, EC 4.2.1.17). Catalysed by enoyl-CoA hydratase/3-hydroxyacyl-CoA dehydrogenase: 105110534, 105115105, AIM1. Alternatively: 3-Hydroxy-OPC8-CoA + NAD+ <=> 3-Oxo-OPC8-CoA + NADH + H+ (R07890, EC 1.1.1.211, 1.1.1.35). Catalysed by enoyl-CoA hydratase/3-hydroxyacyl-CoA dehydrogenase: 105110534, 105115105, AIM1.
8. 3-Oxo-OPC8-CoA <=> OPC6-CoA. OPC6-CoA + Acetyl-CoA <=> CoA + 3-Oxo-OPC8-CoA (R07891, EC 2.3.1.16). Catalysed by acetyl-CoA acyltransferase 1: 105109242, 105109243, 105112837, 105122972, 105132579.
9. OPC6-CoA <=> trans-2-Enoyl-OPC6-CoA. OPC6-CoA + FAD <=> trans-2-Enoyl-OPC6-CoA + FADH2 (R07892, EC 1.3.3.6). Catalysed by acyl-CoA oxidase: 105109123, 105109616, 105111166, 105117665, 105117670, 105121926, 105124445, 105130263, ACX1, 105134647.
10. trans-2-Enoyl-OPC6-CoA => 3-Oxo-OPC6-CoA. 3-Hydroxy-OPC6-CoA <=> trans-2-Enoyl-OPC6-CoA + H2O (R07893, EC 4.2.1.17). Catalysed by enoyl-CoA hydratase/3-hydroxyacyl-CoA dehydrogenase: 105110534, 105115105, AIM1. Alternatively: 3-Hydroxy-OPC6-CoA + NAD+ <=> 3-Oxo-OPC6-CoA + NADH + H+ (R07894, EC 1.1.1.211, 1.1.1.35). Catalysed by enoyl-CoA hydratase/3-hydroxyacyl-CoA dehydrogenase: 105110534, 105115105, AIM1.
11. 3-Oxo-OPC6-CoA <=> OPC4-CoA. OPC4-CoA + Acetyl-CoA <=> CoA + 3-Oxo-OPC6-CoA (R07895, EC 2.3.1.16). Catalysed by acetyl-CoA acyltransferase 1: 105109242, 105109243, 105112837, 105122972, 105132579.
12. OPC4-CoA <=> trans-2-Enoyl-OPC4-CoA. OPC4-CoA + FAD <=> trans-2-Enoyl-OPC4-CoA + FADH2 (R07896, EC 1.3.3.6). Catalysed by acyl-CoA oxidase: 105109123, 105109616, 105111166, 105117665, 105117670, 105121926, 105124445, 105130263, ACX1, 105134647.
13. trans-2-Enoyl-OPC4-CoA => 3-Oxo-OPC4-CoA. 3-Hydroxy-OPC4-CoA <=> trans-2-Enoyl-OPC4-CoA + H2O (R07897, EC 4.2.1.17). Catalysed by enoyl-CoA hydratase/3-hydroxyacyl-CoA dehydrogenase: 105110534, 105115105, AIM1. Alternatively: 3-Hydroxy-OPC4-CoA + NAD+ <=> 3-Oxo-OPC4-CoA + NADH + H+ (R07898, EC 1.1.1.211, 1.1.1.35). Catalysed by enoyl-CoA hydratase/3-hydroxyacyl-CoA dehydrogenase: 105110534, 105115105, AIM1.
14. 3-Oxo-OPC4-CoA <=> (+)-7-Isojasmonic acid CoA. (+)-7-Isojasmonic acid CoA + Acetyl-CoA <=> CoA + 3-Oxo-OPC4-CoA (R07899, EC 2.3.1.16). Catalysed by acetyl-CoA acyltransferase 1: 105109242, 105109243, 105112837, 105122972, 105132579.
15. (+)-7-Isojasmonic acid CoA <=> (+)-7-Isojasmonic acid. Reaction R07902. No gene is listed for this step.

N-glycan precursor biosynthesis (module M00055, complete in this genome):
1. Dolichyl phosphate <=> N-Acetyl-D-glucosaminyldiphosphodolichol. UDP-N-acetyl-alpha-D-glucosamine + Dolichyl phosphate <=> UMP + N-Acetyl-D-glucosaminyldiphosphodolichol (R05969, EC 2.7.8.15). Catalysed by UDP-N-acetylglucosamine--dolichyl-phosphate N-acetylglucosaminephosphotransferase: 105127650, 105131739.
2. N-Acetyl-D-glucosaminyldiphosphodolichol <=> N,N'-Chitobiosyldiphosphodolichol. UDP-N-acetyl-D-glucosamine + N-Acetyl-D-glucosaminyldiphosphodolichol <=> UDP + N,N'-Chitobiosyldiphosphodolichol (R05970, EC 2.4.1.141). Catalysed by beta-1,4-N-acetylglucosaminyltransferase: 105125004, 105134152; beta-1,4-N-acetylglucosaminyltransferase: 105113164.
3. N,N'-Chitobiosyldiphosphodolichol <=> (GlcNAc)2 (Man)1 (PP-Dol)1. GDP-D-mannose + N,N'-Chitobiosyldiphosphodolichol <=> GDP + G00003 (R05972, EC 2.4.1.142). Catalysed by beta-1,4-mannosyltransferase: 105113808.
4. (GlcNAc)2 (Man)1 (PP-Dol)1 <=> (GlcNAc)2 (Man)2 (PP-Dol)1. GDP-D-mannose + G00003 <=> GDP + G00004 (R05973, EC 2.4.1.132). Catalysed by alpha-1,3/alpha-1,6-mannosyltransferase: 105139363.
5. (GlcNAc)2 (Man)2 (PP-Dol)1 <=> (GlcNAc)2 (Man)3 (PP-Dol)1. GDP-D-mannose + G00004 <=> GDP + G00005 (R06238, EC 2.4.1.257). Catalysed by alpha-1,3/alpha-1,6-mannosyltransferase: 105139363.
